One carbon pool by folate in Sphingopyxis witflariensis
Subsystem of 173675.0 (lanl/friendlyNets), a genome-scale metabolic model of Sphingopyxis witflariensis. It holds 8 reactions and 8 genes.
The model file names no subsystems; reactions are grouped by the subsystem or pathway that their identifiers have in BiGG, VMH, KEGG or MetaCyc, so a group may be only a fragment of its pathway.

reaction | equation | compartment | EC | gene rule | PMID
rxn00910_c0: 5-methyltetrahydrofolate:NADP+ oxidoreductase | 5-Methyltetrahydrofolate + NADP <-> 5-10-Methylenetetrahydrofolate + NADPH + H+ | cytosol | 1.5.1.20 | WP_088472176.1 | -
rxn00907_c0: 5,10-methylenetetrahydrofolate:NADP+ oxidoreductase | NADP + 5-10-Methylenetetrahydrofolate <-> 5-10-Methenyltetrahydrofolate + NADPH | cytosol | 1.5.1.5 | WP_088471738.1 | -
rxn01211_c0: 5,10-Methenyltetrahydrofolate 5-hydrolase(decyclizing) | H2O + 5-10-Methenyltetrahydrofolate <-> H+ + 10-Formyltetrahydrofolate | cytosol | 3.5.4.9 | WP_088471738.1 | -
rxn03005_c0: rxn03005 | N-Formyl-GAR + 2 H+ + Tetrahydrofolate <-> GAR + H2O + 5-10-Methenyltetrahydrofolate | cytosol | 2.1.2.2 | WP_088473369.1 | -
rxn01652_c0: S-Aminomethyldihydrolipoylprotein:(6S)-tetrahydrofolate aminomethyltransferase (ammonia-forming) | H2O + 5-10-Methenyltetrahydrofolate <-> H+ + 5-Formyltetrahydrofolate | cytosol | 2.1.2.10 | WP_088470913.1 | -
rxn01653_c0: 5-Formyltetrahydrofolate cyclo-ligase (ADP-forming) | 5-Formyltetrahydrofolate + ATP -> ADP + Phosphate + 5-10-Methenyltetrahydrofolate | cytosol | 6.3.3.2 | WP_088470748.1 | -
rxn00686_c0: 5,6,7,8-Tetrahydrofolate:NADP+ oxidoreductase | NADP + Tetrahydrofolate <-> NADPH + H+ + Dihydrofolate | cytosol | 1.5.1.3 | WP_088472813.1 or WP_088472429.1 or WP_201791858.1 | -
rxn01602_c0: Dihydrofolate:NADP+ oxidoreductase | Dihydrofolate + NADP <-> Folate + NADPH + H+ | cytosol | 1.5.1.3 | WP_088472813.1 or WP_088472429.1 or WP_201791858.1 | -